cob(II)yrinate a,c-diamide biosynthesis I (early cobalt insertion) in an organism or community that the file does not name
Subsystem of C_symbiosum (DriesClose/Validation-PaRMMoSaHN), a genome-scale metabolic model of an organism or community that the file does not name. It holds 6 reactions and 4 genes.

reaction | equation | compartment | EC | gene rule | PMID
S-Adenosyl-L-methionine:uroporphyrin-III C-methyltransferase | 2 S-Adenosyl-L-methionine + UroporphyrinogenIII <-> H+ + 2 S-Adenosyl-homocysteine + Precorrin 2 | cytosol | 2.1.1.107 | NOEMGP_03065 | -
S-adenosyl-L-methionine:uroporphyrinogen-III C-methyltransferase | S-Adenosyl-L-methionine + UroporphyrinogenIII <-> H+ + S-Adenosyl-homocysteine + Precorrin 1 | cytosol | 2.1.1.107 | NOEMGP_03065 | -
S-adenosyl-L-methionine:precorrin-1 C-methyltransferase | S-Adenosyl-L-methionine + Precorrin 1 <-> S-Adenosyl-homocysteine + Precorrin 2 | cytosol | 2.1.1.107 | NOEMGP_03065 | -
S-adenosyl-L-methionine:cobalt-precorrin-5B (C1)-methyltransferase | S-Adenosyl-L-methionine + Cobalt-precorrin 5B <-> S-Adenosyl-homocysteine + Cobalt-precorrin 6 | cytosol | 2.1.1.195 | NOEMGP_03220 | -
Cobaltochelatase | Precorrin 2 + Co2+ -> 3 H+ + Cobalt-precorrin 2 | cytosol | 4.99.1.3 | NOEMGP_19070 | -
cobyrinate:L-glutamine amido-ligase (ADP-forming) | 2 H2O + 2 ATP + 2 L-Glutamine + Cobyrinate -> 2 Phosphate + 2 H+ + 2 ADP + 2 L-Glutamate + Cob(II)yrinate diamide | cytosol | 6.3.5.11 | NOEMGP_03195 | -

Genes: NOEMGP_03065, NOEMGP_19070, NOEMGP_03195, NOEMGP_03220